GCA_025147485.1 (dienerlab/2026_strain_course): L-leucine biosynthesis
Organism: an organism or community that the file does not name
11 reactions and 7 genes.

1. (2R,3S)-3-methylmalate:NAD+ oxidoreductase (rxn00735_c0), EC 1.1.1.85
   NAD + D-erythro-3-Methylmalate -> CO2 + NADH + 2-Oxobutyrate  (cytosol)
   Genes: CP102263_1_1899
   KEGG R00994; MetaNetX MNXR106779

2. L-Leucine:2-oxoglutarate aminotransferase (rxn00806_c0), EC 2.6.1.42
   2-Oxoglutarate + L-Leucine <-> L-Glutamate + 4MOP  (cytosol)
   Genes: CP102263_1_272
   KEGG R01090; MetaNetX MNXR96229

3. L-Valine:2-oxoglutarate aminotransferase (rxn00903_c0), EC 2.6.1.42
   2-Oxoglutarate + L-Valine <-> L-Glutamate + 3-Methyl-2-oxobutanoate  (cytosol)
   Genes: CP102263_1_272
   KEGG R01214; MetaNetX MNXR96230

4. L-Isoleucine:2-oxoglutarate aminotransferase (rxn01575_c0), EC 2.6.1.42
   2-Oxoglutarate + L-Isoleucine <-> L-Glutamate + 3MOP  (cytosol)
   Genes: CP102263_1_272
   KEGG R02199; MetaNetX MNXR96228

5. acetyl-CoA:3-methyl-2-oxobutanoate C-acetyltransferase (thioester-hydrolysing, carboxymethyl-forming) (rxn00902_c0), EC 2.3.3.13
   H2O + Acetyl-CoA + 3-Methyl-2-oxobutanoate -> H+ + CoA + 2-Isopropylmalate  (cytosol)
   Genes: CP102263_1_1894 or CP102263_1_1897
   KEGG R01213; MetaNetX MNXR100879

6. 2-Isopropylmalate hydro-lyase (rxn02789_c0), EC 4.2.1.33
   2-Isopropylmalate <-> H2O + 2-Isopropylmaleate  (cytosol)
   Genes: (CP102263_1_1895 or CP102263_1_3742) and CP102263_1_1896
   KEGG R03968; MetaNetX MNXR100826

7. 3-Isopropylmalate hydro-lyase (rxn02811_c0), EC 4.2.1.33
   3-Isopropylmalate <-> H2O + 2-Isopropylmaleate  (cytosol)
   Genes: (CP102263_1_1895 or CP102263_1_3742) and CP102263_1_1896
   KEGG R04001; MetaNetX MNXR100827

8. 3-isopropylmalate dehydratase (rxn12193_c0), EC 4.2.1.33
   2-Isopropylmalate <-> 3-Isopropylmalate  (cytosol)
   Genes: (CP102263_1_1895 or CP102263_1_3742) and CP102263_1_1896
   KEGG R10170; MetaNetX MNXR113536

9. 3-Isopropylmalate:NAD+ oxidoreductase (rxn03062_c0), EC 1.1.1.85
   NAD + 3-Isopropylmalate <-> H+ + NADH + 2-isopropyl-3-oxosuccinate  (cytosol)
   Genes: CP102263_1_1899
   KEGG R04426; MetaNetX MNXR100878

10. 2-Oxo-4-methyl-3-carboxypentanoate decarboxylation (rxn01208_c0), EC 1.1.1.85
   H+ + 2-isopropyl-3-oxosuccinate -> CO2 + 4MOP  (cytosol)
   KEGG R01652; MetaNetX MNXR102180

11. 3-isopropylmalate dehydrogenase (rxn11245_c0), EC 1.1.1.85
   NAD + 3-Isopropylmalate -> CO2 + NADH + 4MOP  (cytosol)
   Genes: CP102263_1_1899
   KEGG R10052; MetaNetX MNXR113436

Genes: CP102263_1_1899, CP102263_1_272, CP102263_1_1894, CP102263_1_1897, CP102263_1_1895, CP102263_1_3742, CP102263_1_1896